2016_03_22_sbml_test (marichards/methanococcus): Threonine Degradation
Organism: an organism or community that the file does not name
3 reactions and 1 gene.

- L-Threonine + NAD -> H+ + NADH + L-2-Amino-acetoacetate in the cytosol. L-Threonine:NAD+ oxidoreductase (EC 1.1.1.103), no gene assigned.
- CoA + L-2-Amino-acetoacetate -> Acetyl-CoA + Glycine in the cytosol. Succinyl-CoA:glycine C-succinyl-transferase(decarboxylating) (EC 2.3.1.29, 2.3.1.37), encoded by kb|g.575.peg.1574.
- Ornithine -> H+ + NH3 + L-Proline in the cytosol. L-Ornithine ammonia-lyase(cyclizing) (EC 4.3.1.12), no gene assigned.